Organism: Bos taurus
Category: Metabolic

Description:
A triglyceride (TG, triacylglycerol, TAG, or triacylglyceride) is an ester derived from glycerol and three fatty acids. Triglycerides are the main constituents of body fat in humans and other animals, as well as vegetable fat. They are also present in the blood to enable the bidirectional transference of adipose fat and blood glucose from the liver, and are a major component of human skin oils (Wikipedia). De novo biosynthesis of triglycerides is also known as the phosphatidic acid pathway, and it is mainly associated with the liver and adipose tissue. All membrane-localized enzymes are coloured dark green in the image. First, dihydroxyacetone phosphate (or glycerone phosphate) from glycolysis is used by the cytosolic enzyme glycerol-3-phosphate dehydrogenase [NAD(+)] to synthesize sn-glycerol 3-phosphate. Second, the mitochondrial outer membrane enzyme glycerol-3-phosphate acyltransferase esterifies an acyl-group to the sn-1 position of sn-glycerol 3-phosphate to form 1-acyl-sn-glycerol 3-phosphate (lysophosphatidic acid or LPA). The next three steps are localized to the endoplasmic reticulum membrane. The enzyme 1-acyl-sn-glycerol-3-phosphate acyltransferase converts LPA into phosphatidic acid (1,2-diacyl-sn-glycerol 3-phosphate) by esterifying an acyl-group to the sn-2 position of the glycerol backbone. Next, magnesium-dependent phosphatidate phosphatase catalyzes the conversion of phosphatidic acid into diacylglycerol. Last, the enzyme diacylglycerol O-acyltransferase synthesizes triacylglycerol from diacylglycerol and a fatty acyl-CoA.

Proteins:
Glycerol-3-phosphate dehydrogenase [NAD(+)], cytoplasmic (GPD1, Q5EA88); Dihydroxyacetone phosphate acyltransferase (GNPAT, A4IF87); Lipin 1 (LPIN1, E1BPE8); Diacylglycerol O-acyltransferase 1 (DGAT1, Q8MK44); 1-acyl-sn-glycerol-3-phosphate acyltransferase alpha (AGPAT1, Q95JH2)

Metabolites:
Anteisoheptadecanoyl-CoA; Anteisotridecanoyl-CoA; Coenzyme A; DG(i-22:0/a-13:0/0:0); Dihydroxyacetone phosphate; Glycerol 3-phosphate; Hydrogen Ion; Isodocosanoyl-CoA; LPA(i-22:0/0:0); NAD; NADH; PA(i-22:0/a-13:0); Phosphate; TG(i-22:0/a-13:0/a-17:0); Water

Reactions:
1. NADH + Dihydroxyacetone phosphate + Hydrogen Ion => NAD + Glycerol 3-phosphate; catalyst: Glycerol-3-phosphate dehydrogenase [NAD(+)], cytoplasmic (GPD1)
2. Isodocosanoyl-CoA + Glycerol 3-phosphate => Coenzyme A + LPA(i-22:0/0:0); catalyst: Dihydroxyacetone phosphate acyltransferase (GNPAT)
3. Transport: LPA(i-22:0/0:0) [Mitochondrial Outer Membrane] => LPA(i-22:0/0:0) [Endoplasmic Reticulum Membrane]
4. Anteisotridecanoyl-CoA + LPA(i-22:0/0:0) => Coenzyme A + PA(i-22:0/a-13:0); catalyst: 1-acyl-sn-glycerol-3-phosphate acyltransferase alpha (AGPAT1)
5. PA(i-22:0/a-13:0) + Water => DG(i-22:0/a-13:0/0:0) + Phosphate; catalyst: Lipin 1 (LPIN1)
6. Anteisoheptadecanoyl-CoA + DG(i-22:0/a-13:0/0:0) => Coenzyme A + TG(i-22:0/a-13:0/a-17:0); catalyst: Diacylglycerol O-acyltransferase 1 (DGAT1)

Linked pathways:
Glycolysis via Dihydroxyacetone phosphate

Pathway: De Novo Triacylglycerol Biosynthesis TG(i-22:0/a-13:0/a-17:0) (SMP0111593, PW112636)